One subsystem of 2702.327 (emmamglass/bacterialvaginosis_interactions), a genome-scale metabolic model of Gardnerella vaginalis: 10 reactions and 10 genes.
The model file names no subsystems; reactions are grouped by the subsystem or pathway that their identifiers have in BiGG, VMH, KEGG or MetaCyc, so a group may be only a fragment of its pathway.
The model names genes by KEGG entries, such as bpsa:BBU_1201. These are probably homologs, not this organism's own genes.

1. CobT, EC 2.4.2.21
   Nicotinate ribonucleotide + Dimethylbenzimidazole <=> Niacin + alpha-Ribazole 5'-phosphate + H+  (cytosol)
   Genes: bpsa:BBU_1201

2. S-Adenosyl-L-Methionine:Cobalt-Precorrin-5B (C1)-Methyltransferase, EC 2.1.1.195
   S-Adenosyl-L-methionine + Cobalt-precorrin 5B <=> Cobalt-precorrin 6 + S-Adenosyl-homocysteine + H+  (cytosol)
   Genes: pth:PTH_0951 or fpra:CG447_11805

3. Anaerobic Cobalt Chelatase, EC 4.99.1.3
   Co2+ + Sirohydrochlorin <=> Cobalt-precorrin 2 + 2 H+  (cytosol)
   Genes: kal:KALB_1452

4. adenosylcobyric acid synthase (glutamine-hydrolysing), EC 6.3.5.10
   Adenosyl cobyrinate diamide + 4 H2O + 4 ATP + 4 L-Glutamine <=> Adenosylcobyric acid + 4 ADP + 4 Phosphate + 4 L-Glutamate + 4 H+  (cytosol)
   Genes: fpra:CG447_11875

5. (S)-4-Amino-5-oxopentanoate 4,5-aminomutase, EC 5.4.3.8
   L-Glutamate1-semialdehyde <=> 5-Aminolevulinate  (cytosol)
   Genes: ckp:ckrop_1905

6. Coproporphyrinogen-Iii:S-Adenosyl-L-Methionine Oxidoreductase(Decarboxylating), EC 1.3.98.3, 1.3.99.22
   CoproporphyrinogenIII + 2 S-Adenosyl-L-methionine <=> ProtoporphyrinogenIX + 2 5'-Deoxyadenosine + 2 CO2 + 2 L-Methionine  (cytosol)
   Genes: dfo:Dform_00671

7. Protoporphyrinogen Oxidase, EC 1.3.3.4
   3 O2 + ProtoporphyrinogenIX <=> 3 H2O2 + Protoporphyrin  (cytosol)

8. Magnesium-protoporphyrin IX chelatase, EC 6.6.1.1
   Mg + Protoporphyrin + H2O + ATP <=> Mg-protoporphyrin IX + ADP + Phosphate + 3 H+  (cytosol)
   Genes: ssan:NX02_18490 or mka:MK0192

9. 3-vinylbacteriochlorophyllide-a:ferredoxin oxidoreductase
   Chlorophyllide + 2 H+ + Reducedferredoxin <=> 2-deacetyl-2-vinyl bacteriochlorophyllide a + Oxidizedferredoxin  (cytosol)
   Genes: paa:Paes_1535

10. 3-hydroxyethylbacteriochlorophyllide-a:ferredoxin oxidoreductase
   2-devinyl-2-hydroxyethylchlorophyllide a + 2 H+ + Reducedferredoxin <=> 3-Hydroxyethylbacteriochlorophyllide a + Oxidizedferredoxin  (cytosol)
   Genes: paa:Paes_1535

Genes: bpsa:BBU_1201, pth:PTH_0951, fpra:CG447_11805, ssan:NX02_18490, mka:MK0192, kal:KALB_1452, fpra:CG447_11875, ckp:ckrop_1905, dfo:Dform_00671, paa:Paes_1535

Subsystem: Porphyrin and chlorophyll metabolism